AGORA2 Salmonella enterica subsp enterica serovar Agona str 65 H 72: N-glycan degradation
Organism: Salmonella enterica subsp enterica serovar Agona str 65 H 72
8 reactions and 9 genes.

- alpha-L-Fucoside + Water ⇌ L-fucose + alcohol in the cytosol. alpha-L-fucoside fucohydrolase, encoded by WP_000024783.1.
- CMP-N-acetyl-beta-neuraminate(2-) + alpha-N-acetylneuraminosyl-(2->3)-beta-D-galactosyl-(1->4)-beta-D-glucosylceramide(1-) ⇌ CMP + GD3 + proton in the cytosol. CMP-N-acetylneuraminate:alpha-N-acetylneuraminyl-2,3-beta-D-galactoside alpha-2,8-N-acetylneuraminyltransferase, encoded by SA65_RS19220 or WP_000348074.1.
- alpha-N-Acetylneuraminyl-2,3-beta-D-galactosyl-R + CMP-N-acetyl-beta-neuraminate(2-) ⇌ alpha-N-Acetylneuraminyl-2,8-alpha-N-acetylneuraminyl-2,3-beta-D- galactosyl-R + CMP + proton in the cytosol. CMP-N-acetylneuraminate:alpha-N-acetylneuraminyl-2,3-beta-D-galactoside alpha-2,8-N-acetylneuraminyltransferase, encoded by WP_000348074.1 or SA65_RS19220.
- N-acetylneuraminate + GT1b ⇌ GQ1 + Water in the cytosol. Acylneuraminyl hydrolase, encoded by WP_000871527.1 or SA65_RS14870.
- N-acetylneuraminate + D-galactosyl-N-acylsphingosine + proton ⇌ N-Acetylneuraminyl-Galactosylceramide + Water in the cytosol. Acylneuraminyl hydrolase, encoded by WP_000871527.1 or SA65_RS14870.
- D-galactopyranose 1-phosphate + Water ⇌ L-Galactose + hydrogenphosphate in the cytosol. beta-L-galactose-1-phosphate phosphohydrolase, encoded by WP_000830109.1.
- Dolichyl phosphate D-mannose, human liver homolog + 10 Water ⇌ dolichyl phosphate(2-) + 10 proton + 10 D-Mannose in the cytosol. Dolichyl-beta-D-mannosyl-phosphate dolichylphosphohydrolase, encoded by WP_000595626.1.
- D-Galactosyl-1,4-beta-D-glucosyl-R + UDP-D-galactose(2-) ⇌ D-Galactosyl-1,3-beta-D-galactosyl-1,4-beta-D-glucosyl-R + proton + UDP in the cytosol. UDP-alpha-D-galactose:D-galactosyl-(1->4)-beta-D-glucosyl-R 3-beta-galactosyltransferase, encoded by SA65_RS27305 or WP_000741214.1.